One subsystem of KBase model GCF_000007805.1, a genome-scale metabolic model of Pseudomonas syringae pv. tomato str. DC3000: 20 reactions and 25 genes.
The model file names no subsystems; reactions are grouped by the subsystem or pathway that their identifiers have in BiGG, VMH, KEGG or MetaCyc, so a group may be only a fragment of its pathway.

reaction | equation | compartment | EC | gene rule | PMID
ATP:shikimate 3-phosphotransferase | ATP + Shikimate <=> ADP + H+ + 3-phosphoshikimate | cytosol | 2.7.1.71 | aroK | -
Phosphoenolpyruvate:3-phosphoshikimate 5-O-(1-carboxyvinyl)-transferase | Phosphoenolpyruvate + 3-phosphoshikimate <=> Phosphate + 5-O--1-Carboxyvinyl-3-phosphoshikimate | cytosol | 2.5.1.19 | PSPTO_RS05490 and PSPTO_RS09115 | -
5-O-(1-Carboxyvinyl)-3-phosphoshikimate phosphate-lyase (chorismate-forming) | 5-O--1-Carboxyvinyl-3-phosphoshikimate => Phosphate + Chorismate | cytosol | 4.2.3.5 | aroC | -
Chorismate pyruvate-lyase (amino-accepting) | L-Glutamine + Chorismate => Pyruvate + L-Glutamate + H+ + Anthranilate | cytosol | 4.1.3.27 | trpE and PSPTO_RS03105 | -
N-(5-Phospho-D-ribosyl)anthranilate:pyrophosphate phosphoribosyl-transferase | Anthranilate + PRPP => PPi + H+ + N-5-phosphoribosyl-anthranilate | cytosol | 2.4.2.18 | trpD | -
N-(5-Phospho-beta-D-ribosyl)anthranilate ketol-isomerase | N-5-phosphoribosyl-anthranilate <=> 1-(2-carboxyphenylamino)-1-deoxyribulose 5-phosphate | cytosol | 5.3.1.24 | PSPTO_RS19780 | -
1-(2-Carboxyphenylamino)-1-deoxy-D-ribulose-5-phosphate carboxy-lyase(cyclizing) | H+ + 1-(2-carboxyphenylamino)-1-deoxyribulose 5-phosphate => H2O + CO2 + Indoleglycerol phosphate | cytosol | 4.1.1.48 | trpC | -
(1S,2R)-1-C-(indol-3-yl)glycerol 3-phosphate D-glyceraldehyde-3-phosphate-lyase | Indoleglycerol phosphate <=> Glyceraldehyde3-phosphate + indol | cytosol | 4.1.2.8, 4.2.1.20 | trpB and trpA | -
L-serine hydro-lyase (adding indole; L-tryptophan-forming) | L-Serine + indol => H2O + L-Tryptophan | cytosol | 4.2.1.122, 4.2.1.20 | trpB and trpA | -
Chorismate pyruvatemutase | Chorismate => Prephenate | cytosol | 5.4.99.5 | PSPTO_RS01885 | -
Prephenate:NAD+ oxidoreductase(decarboxylating) | NAD + Prephenate => NADH + CO2 + p-hydroxyphenylpyruvate | cytosol | 1.3.1.12 | PSPTO_RS09115 | -
Prephenate:NADP+ oxidoreductase(decarboxylating) | NADP + Prephenate => NADPH + CO2 + p-hydroxyphenylpyruvate | cytosol | 1.3.1.13 | PSPTO_RS09115 | -
prephenate hydro-lyase (decarboxylating; phenylpyruvate-forming) | H+ + Prephenate => H2O + CO2 + Phenylpyruvate | cytosol | 4.2.1.51, 4.2.1.91 | pheA or PSPTO_RS07025 | -
L-arogenate:2-oxoglutarate aminotransferase | Oxaloacetate + Pretyrosine <=> L-Aspartate + Prephenate | cytosol | 2.6.1.57, 2.6.1.78 | PSPTO_RS27585 and PSPTO_RS11220 | -
chorismate pyruvate-lyase (amino-accepting; anthranilate-forming) | NH3 + Chorismate => H2O + Pyruvate + H+ + Anthranilate | cytosol | 4.1.3.27 | trpE and PSPTO_RS03105 | -
Shikimate:NADP+ 3-oxidoreductase | NADP + Shikimate <=> NADPH + H+ + 3-Dehydroshikimate | cytosol | 1.1.1.25, 1.1.1.282 | aroE or PSPTO_RS12195 or PSPTO_RS13880 | -
Phosphoenolpyruvate:D-erythrose-4-phosphate C-(1-carboxyvinyl)transferase (phosphate hydrolysing, 2-carboxy-2-oxoethyl-forming) | H2O + Phosphoenolpyruvate + D-Erythrose4-phosphate => Phosphate + DAHP | cytosol | 2.5.1.54, 4.1.2.15 | PSPTO_RS15670 and PSPTO_RS09235 and PSPTO_RS11800 | -
2-Dehydro-3-deoxy-D-arabino-heptonate 7-phosphate phosphate-lyase (cyclyzing) | DAHP => Phosphate + 5-Dehydroquinate | cytosol | 4.2.3.4 | aroB | -
3-Dehydroquinate hydro-lyase | 5-Dehydroquinate => H2O + 3-Dehydroshikimate | cytosol | 4.2.1.10 | aroQ | -
Quinate:pyrroloquinoline-quinone 3-oxidoreductase | Pyrroloquinoline-quinone + Quinate => 5-Dehydroquinate + PQQH2 | cytosol | 1.1.5.8, 1.1.99.25 | PSPTO_RS13290 | -

Subsystem: Phenylalanine, tyrosine and tryptophan biosynthesis